Cardiolipin Biosynthesis CL(14:0/20:3(11Z,14Z,17Z)/14:0/20:2(11Z,14Z)) (SMP0201865)

Organism: Homo sapiens
Category: Metabolic

Reactions among these elements
1. Dihydroxyacetone phosphate + NADH => Glycerol 3-phosphate + NAD; catalyst: Glycerol-3-phosphate dehydrogenase [NAD(+)], cytoplasmic (GPD1)
2. Tetradecanoyl-CoA  + Glycerol 3-phosphate => Coenzyme A + LysoPA(14:0/0:0); catalyst: Glycerol-3-phosphate acyltransferase (GPAM), glycerol-3-phosphate acyltransferase

Proteins
Glycerol-3-phosphate dehydrogenase [NAD(+)], cytoplasmic (GPD1, P21695); 1-Acyl-sn-glycerol-3-phosphate acyltransferase epsilon (AGPAT5, Q9NUQ2); Phosphatidate cytidylyltransferase 2 (CDS2, O95674); CDP-diacylglycerol--glycerol-3-phosphate 3-phosphatidyltransferase, mitochondrial (PGS1, Q32NB8); Phosphatidylglycerophosphatase and protein-tyrosine phosphatase 1 (PTPMT1, Q8WUK0); Cardiolipin synthase (CRLS1, Q9UJA2); Glycerol-3-phosphate acyltransferase

Genes in the diagram
GPAM

Metabolites
Coenzyme A; Cytidine monophosphate; Cytidine triphosphate; Dihydroxyacetone phosphate; Eicosatrienoyl-CoA; Glycerol 3-phosphate; Hydrogen Ion; LysoPA(14:0/0:0); NAD; NADH; PG(16:0/16:0); Phosphate; Pyrophosphate; Tetradecanoyl-CoA ; Water

Summary
Cardiolipin (CL) is an important component of the inner mitochondrial membrane where it constitutes about 20% of the total lipid composition. It is essential for the optimal function of numerous enzymes that are involved in mitochondrial energy metabolism (Wikipedia). Cardiolipin biosynthesis occurs mainly in the mitochondria, but there also exists an alternative synthesis route for CDP-diacylglycerol that takes place in the endoplasmic reticulum. This second route may supplement this pathway. All membrane-localized enzymes are coloured dark green in the image. First, dihydroxyacetone phosphate (or glycerone phosphate) from glycolysis is used by the cytosolic enzyme glycerol-3-phosphate dehydrogenase [NAD(+)] to synthesize sn-glycerol 3-phosphate. Second, the mitochondrial outer membrane enzyme glycerol-3-phosphate acyltransferase esterifies an acyl-group to the sn-1 position of sn-glycerol 3-phosphate to form 1-acyl-sn-glycerol 3-phosphate (lysophosphatidic acid or LPA). Third, the enzyme 1-acyl-sn-glycerol-3-phosphate acyltransferase converts LPA into phosphatidic acid (PA or 1,2-diacyl-sn-glycerol 3-phosphate) by esterifying an acyl-group to the sn-2 position of the glycerol backbone. PA is then transferred to the inner mitochondrial membrane to continue cardiolipin synthesis. Fourth, magnesium-dependent phosphatidate cytidylyltransferase catalyzes the conversion of PA into CDP-diacylglycerol. Fifth, CDP-diacylglycerol--glycerol-3-phosphate 3-phosphatidyltransferase synthesizes phosphatidylglycerophosphate (PGP). Sixth, phosphatidylglycerophosphatase and protein-tyrosine phosphatase dephosphorylates PGP to form phosphatidylglycerol (PG). Last, cardiolipin synthase catalyzes the synthesis of cardiolipin by transferring a phosphatidyl group from a second CDP-diacylglycerol to PG. It requires a divalent metal cation cofactor.

References
PMID 16678169, PMID 21173190, PMID 22409430, PMID 18238778, PMID 24549054, PMID 7772607, PMID 14702039, PMID 17974005